One subsystem of AGORA2 Salmonella enterica subsp enterica serovar Enteritidis str CDC 2010K 1594, a genome-scale metabolic model of Salmonella enterica subsp enterica serovar Enteritidis str CDC 2010K 1594, version 2.01: 12 reactions and 11 genes.

1. 3-methyl-2-oxobutanoate hydroxymethyltransferase, EC 2.1.2.11
   3-methyl-2-oxobutanoate + H2O + 5,10-Methylenetetrahydrofolate → 2-Dehydropantoate + 5,6,7,8-Tetrahydrofolate  (cytosol)
   Genes: 882874.3.588.peg

2. 2-dehydropantoate 2-reductase, EC 1.1.1.169
   2-Dehydropantoate + H+ + NADPH → NADP+ + (R)-Pantoate  (cytosol)
   Genes: 882874.3.3868.peg or 882874.3.905.peg

3. pantothenate synthase, EC 6.3.2.1
   beta-alanine + ATP + (R)-Pantoate → AMP + H+ + (R)-Pantothenate + Diphosphate  (cytosol)
   Genes: 882874.3.587.peg

4. Pantothenate Kinase, EC 2.7.1.33
   ATP + (R)-Pantothenate → D-4-Phosphopantothenate + ADP + H+  (cytosol)
   Genes: 882874.3.4118_7.peg

5. Phosphopantothenate-Cysteine Ligase, EC 6.3.2.-, 6.3.2.5
   D-4-Phosphopantothenate + ATP + L-cysteine → N-((R)-4-Phosphopantothenoyl)-L-cysteine + AMP + H+ + Diphosphate  (cytosol)
   Genes: SEEE1594_RS42605

6. Phosphopantothenoylcysteine Decarboxylase, EC 4.1.1.36
   N-((R)-4-Phosphopantothenoyl)-L-cysteine + H+ → CO2 + Pantetheine 4-phosphate  (cytosol)
   Genes: 882874.3.3937.peg

7. Phosphopantetheine Adenylyltransferase (Ec 2.7.7.3)
   ATP + H+ + Pantetheine 4-phosphate → Dephospho-CoA + Diphosphate  (cytosol)
   Genes: 882874.3.3932_15.peg

8. Dephospho Coenzyme A Kinase, EC 2.7.1.24
   ATP + Dephospho-CoA → ADP + CoA + H+  (cytosol)
   Genes: 882874.3.540_12.peg

9. ATP:Pantothenate 4-Phosphotransferase, EC 2.7.1.33
   ATP + pantetheine ⇌ ADP + H+ + Pantetheine 4-phosphate  (cytosol)
   Genes: 882874.3.4118_7.peg

10. (R)-4-Phosphopantothenate:L-Cysteine Ligase Ec:6.3.2.5
   D-4-Phosphopantothenate + CTP + L-cysteine → N-((R)-4-Phosphopantothenoyl)-L-cysteine + CMP + H+ + Diphosphate  (cytosol)
   Genes: 882874.3.3937.peg

11. acyl-carrier protein synthase, EC 2.7.8.7
   apoprotein + CoA → acyl carrier protein + H+ + adenosine 3,5-bismonophosphate(4-)  (cytosol)
   Genes: SEEE1594_RS42280

12. [acyl-carrier-protein] phosphodiesterase, EC 3.1.4.14
   acyl carrier protein + H2O → apoprotein + H+ + Pantetheine 4-phosphate  (cytosol)
   Genes: SEEE1594_RS28550

Genes: SEEE1594_RS42280, SEEE1594_RS28550, 882874.3.540_12.peg, 882874.3.3868.peg, 882874.3.905.peg, 882874.3.588.peg, 882874.3.587.peg, 882874.3.4118_7.peg, 882874.3.3937.peg, SEEE1594_RS42605, 882874.3.3932_15.peg

Subsystem: CoA synthesis